Carotenoid biosynthesis in an organism or community that the file does not name
Subsystem of ModelinRefCondition_biliverd (SystemsBioinformatics/cbmpy), a genome-scale metabolic model of an organism or community that the file does not name. It holds 13 reactions.
The model file names no subsystems; reactions are grouped by the subsystem or pathway that their identifiers have in BiGG, VMH, KEGG or MetaCyc, so a group may be only a fragment of its pathway.

- 2 Geranylgeranyl diphosphate => Diphosphate + Prephytoene diphosphate in the cytosol. Geranylgeranyl-diphosphate_geranylgeranyl-diphosphate geranylgeranyltransferase (EC 2.5.1.32, 2.5.1.99), no gene assigned.
- Prephytoene diphosphate => Diphosphate + Phytoene in the cytosol. prephytoene diphosphate_geranylgeranyl-diphosphategeranylgeranyltransferase, no gene assigned.
- NAD+ + Phytoene => H+ + NADH + Phytofluene in the cytosol. Phytoene dehydrogenase, no gene assigned.
- NADP+ + Phytofluene => H+ + NADPH + zeta-Carotene in the cytosol. Phytofluene dehydrogenase(2), no gene assigned.
- H+ + O2 + NADPH + zeta-Carotene => 2 H2O + NADP+ + Neurosporene in the cytosol. zeta-carotene desaturase, no gene assigned.
- H+ + O2 + NADPH + Neurosporene => 2 H2O + NADP+ + Lycopene in the cytosol. zeta-carotene desaturase(2), no gene assigned.
- Lycopene => gamma-Carotene in the cytosol. Lycopene cyclase (EC 5.5.1.19), no gene assigned.
- gamma-Carotene => beta-Carotene in the cytosol. gamma carotene bcyclase (EC 5.5.1.19), no gene assigned.
- O2 + beta-Carotene => H2O + Echinenone in the cytosol. beta-carotene ketolase (EC 1.13.99, 1.14.99), no gene assigned.
- H+ + O2 + NADPH + beta-Carotene => H2O + NADP+ + beta-Cryptoxanthin in the cytosol. beta-carotene hydroxylase, no gene assigned.
- H+ + O2 + NADPH + beta-Cryptoxanthin => H2O + NADP+ + Zeaxanthin in the cytosol. beta-carotene hydroxylase, no gene assigned.
- NAD+ + Phytofluene => H+ + NADH + zeta-Carotene in the cytosol. Phytofluene dehydrogenase, no gene assigned.
- NADP+ + Phytoene => H+ + NADPH + Phytofluene in the cytosol. Phytoene dehydrogenase(2), no gene assigned.